Lactococcus lactis subsp. lactis Il1403 SEED model (ModelSEED/ProjectNotebooks): Pyruvate metabolism
Organism: Lactococcus lactis subsp. lactis Il1403
3 reactions and 2 genes.
The model file names no subsystems; reactions are grouped by the subsystem or pathway that their identifiers have in BiGG, VMH, KEGG or MetaCyc, so a group may be only a fragment of its pathway.

1. (S)-Malate:NADP+ oxidoreductase(oxaloacetate-decarboxylating) (rxn00159), EC 1.1.1.38
   NAD + L-Malate -> NADH + CO2 + Pyruvate  (cytosol)
   Genes: peg.1220

2. Acetyl-CoA:formate C-acetyltransferase (rxn00157), EC 2.3.1.54
   Acetyl-CoA + Formate <-> CoA + Pyruvate  (cytosol)
   Genes: peg.682

3. Oxaloacetate carboxy-lyase (rxn00162), EC 4.1.1.3
   Oxaloacetate + H+ -> CO2 + Pyruvate  (cytosol)
   Genes: unknown gene